Biosynthesis of nucleotide sugars - Aquipseudomonas alcaligenes
KEGG pathway palc01250
Organism: Aquipseudomonas alcaligenes (Prokaryotes > Bacteria > other Gammaproteobacteria > Aquipseudomonas)
Genes are placed on KEGG's reference pathway by orthology. The organism may not use every step.
Only part of this genome's gene assignments is listed here.
Class: Pathway map

## UDP-MurNAc biosynthesis, Fru-6P => UDP-MurNAc (module M00995, complete in this genome)
Step 1: D-Fructose 6-phosphate => D-Glucosamine 6-phosphate. L-Glutamine + D-Fructose 6-phosphate <=> L-Glutamate + D-Glucosamine 6-phosphate (R00768, EC 2.6.1.16). Catalysed by glutamine---fructose-6-phosphate transaminase (isomerizing): A0T30_01905.
Step 2: D-Glucosamine 6-phosphate => alpha-D-Glucosamine 1-phosphate. alpha-D-Glucosamine 1-phosphate <=> D-Glucosamine 6-phosphate (R02060, EC 5.4.2.10). Catalysed by phosphoglucosamine mutase: glmM (A0T30_18140).
Step 3: alpha-D-Glucosamine 1-phosphate => N-Acetyl-alpha-D-glucosamine 1-phosphate. Acetyl-CoA + alpha-D-Glucosamine 1-phosphate <=> CoA + N-Acetyl-alpha-D-glucosamine 1-phosphate (R05332, EC 2.3.1.157). Catalysed by bifunctional UDP-N-acetylglucosamine pyrophosphorylase / glucosamine-1-phosphate N-acetyltransferase: glmU (A0T30_01915).
Step 4: N-Acetyl-alpha-D-glucosamine 1-phosphate => UDP-N-acetyl-alpha-D-glucosamine. UTP + N-Acetyl-alpha-D-glucosamine 1-phosphate <=> Diphosphate + UDP-N-acetyl-alpha-D-glucosamine (R00416, EC 2.7.7.23). Catalysed by bifunctional UDP-N-acetylglucosamine pyrophosphorylase / glucosamine-1-phosphate N-acetyltransferase: glmU.
Step 5: UDP-N-acetyl-alpha-D-glucosamine => UDP-N-acetyl-3-(1-carboxyvinyl)-D-glucosamine. Phosphoenolpyruvate + UDP-N-acetyl-alpha-D-glucosamine <=> UDP-N-acetyl-3-(1-carboxyvinyl)-D-glucosamine + Orthophosphate (R00660, EC 2.5.1.7). Catalysed by UDP-N-acetylglucosamine 1-carboxyvinyltransferase: A0T30_05680.
Step 6: UDP-N-acetyl-3-(1-carboxyvinyl)-D-glucosamine => UDP-N-acetylmuramate. UDP-N-acetylmuramate + NAD+ <=> UDP-N-acetyl-3-(1-carboxyvinyl)-D-glucosamine + NADH + H+ (R03191, EC 1.3.1.98). Catalysed by UDP-N-acetylmuramate dehydrogenase: A0T30_14325. Alternatively: UDP-N-acetylmuramate + NADP+ <=> UDP-N-acetyl-3-(1-carboxyvinyl)-D-glucosamine + NADPH + H+ (R03192, EC 1.3.1.98). Catalysed by UDP-N-acetylmuramate dehydrogenase: A0T30_14325.

## CMP-KDO biosynthesis, ribulose-5P => CMP-KDO (module M00063, complete in this genome)
Step 1: D-Ribulose 5-phosphate => D-Arabinose 5-phosphate. D-Arabinose 5-phosphate <=> D-Ribulose 5-phosphate (R01530, EC 5.3.1.13). Catalysed by arabinose-5-phosphate isomerase: A0T30_05645.
Step 2: D-Arabinose 5-phosphate => 3-Deoxy-D-manno-octulosonate 8-phosphate. 3-Deoxy-D-manno-octulosonate 8-phosphate + Orthophosphate <=> Phosphoenolpyruvate + D-Arabinose 5-phosphate + H2O (R03254, EC 2.5.1.55). Catalysed by 2-dehydro-3-deoxyphosphooctonate aldolase (KDO 8-P synthase): A0T30_07425.
Step 3: 3-Deoxy-D-manno-octulosonate 8-phosphate => 3-Deoxy-D-manno-octulosonate. 3-Deoxy-D-manno-octulosonate 8-phosphate + H2O <=> 3-Deoxy-D-manno-octulosonate + Orthophosphate (R03350, EC 3.1.3.45). Catalysed by 3-deoxy-D-manno-octulosonate 8-phosphate phosphatase (KDO 8-P phosphatase): A0T30_05640.
Step 4: 3-Deoxy-D-manno-octulosonate => CMP-3-deoxy-D-manno-octulosonate. CTP + 3-Deoxy-D-manno-octulosonate <=> Diphosphate + CMP-3-deoxy-D-manno-octulosonate (R03351, EC 2.7.7.38). Catalysed by 3-deoxy-manno-octulosonate cytidylyltransferase (CMP-KDO synthetase): A0T30_14335.

## dTDP-L-Rha biosynthesis, Glc-1P => dTDP-L-Rha (module M00793, complete in this genome)
Step 1: D-Glucose 1-phosphate => dTDP-glucose. dTTP + D-Glucose 1-phosphate <=> Diphosphate + dTDP-glucose (R02328, EC 2.7.7.24). Catalysed by glucose-1-phosphate thymidylyltransferase: A0T30_15080.
Step 2: dTDP-glucose => dTDP-4-oxo-6-deoxy-D-glucose. dTDP-glucose <=> dTDP-4-oxo-6-deoxy-D-glucose + H2O (R06513, EC 4.2.1.46). Catalysed by dTDP-glucose 4,6-dehydratase: A0T30_15085.
Step 3: dTDP-4-oxo-6-deoxy-D-glucose <=> dTDP-4-dehydro-beta-L-rhamnose (R06514, EC 5.1.3.13). Catalysed by dTDP-4-dehydrorhamnose 3,5-epimerase: A0T30_11275, A0T30_15075.
Step 4: dTDP-4-dehydro-beta-L-rhamnose => dTDP-L-rhamnose. dTDP-L-rhamnose + NADP+ <=> dTDP-4-dehydro-beta-L-rhamnose + NADPH + H+ (R02777, EC 1.1.1.133). Catalysed by dTDP-4-dehydrorhamnose reductase: A0T30_15070, A0T30_19550.

## UDP-MurNAc biosynthesis, anhMurNAc => UDP-MurNAc (module M00996, complete in this genome)
Step 1: 1,6-Anhydro-N-acetyl-beta-muramate => N-Acetylmuramic acid 6-phosphate. ATP + 1,6-Anhydro-N-acetyl-beta-muramate + H2O <=> ADP + N-Acetylmuramic acid 6-phosphate (R12755, EC 2.7.1.170). Catalysed by anhydro-N-acetylmuramic acid kinase: A0T30_19930.
Step 2: N-Acetylmuramic acid 6-phosphate => N-Acetylmuramate. N-Acetylmuramic acid 6-phosphate + H2O <=> N-Acetylmuramate + Orthophosphate (R11785, EC 3.1.3.105). Catalysed by N-acetyl-D-muramate 6-phosphate phosphatase: A0T30_15235.
Step 3: N-Acetylmuramate => N-Acetylmuramic acid alpha-1-phosphate. N-Acetylmuramate + ATP <=> N-Acetylmuramic acid alpha-1-phosphate + ADP (R11024, EC 2.7.1.221). Catalysed by N-acetylmuramate 1-kinase: A0T30_20075.
Step 4: N-Acetylmuramic acid alpha-1-phosphate => UDP-N-acetylmuramate. N-Acetylmuramic acid alpha-1-phosphate + UTP <=> UDP-N-acetylmuramate + Diphosphate (R11025, EC 2.7.7.99). Catalysed by N-acetyl-alpha-D-muramate 1-phosphate uridylyltransferase: A0T30_20070.

## GDP-Man biosynthesis, Fru-6P => GDP-Man (module M01000, complete in this genome)
Step 1: D-Fructose 6-phosphate <=> D-Mannose 6-phosphate. D-Mannose 6-phosphate <=> D-Fructose 6-phosphate (R00772, EC 5.3.1.8). Catalysed by mannose-1-phosphate guanylyltransferase / mannose-6-phosphate isomerase: A0T30_02630, cpsB (A0T30_11860).
Step 2: D-Mannose 6-phosphate <=> D-Mannose 1-phosphate (R01818, EC 5.4.2.8). Catalysed by phosphomannomutase / phosphoglucomutase: A0T30_01015.
Step 3: D-Mannose 1-phosphate => GDP-mannose. GTP + D-Mannose 1-phosphate <=> Diphosphate + GDP-mannose (R00885, EC 2.7.7.13). Catalysed by mannose-1-phosphate guanylyltransferase / mannose-6-phosphate isomerase: A0T30_02630, cpsB.

## GDP-D-Rha biosynthesis, GDP-Man => GDP-D-Rha (module M01018, complete in this genome)
Step 1: GDP-mannose => GDP-4-dehydro-6-deoxy-D-mannose. GDP-mannose <=> GDP-4-dehydro-6-deoxy-D-mannose + H2O (R00888, EC 4.2.1.47). Catalysed by GDPmannose 4,6-dehydratase: A0T30_02625.
Step 2: GDP-4-dehydro-6-deoxy-D-mannose => GDP-6-deoxy-D-mannose. GDP-6-deoxy-D-mannose + NAD+ <=> GDP-4-dehydro-6-deoxy-D-mannose + NADH + H+ (R03397, EC 1.1.1.281). Catalysed by GDP-4-dehydro-6-deoxy-D-mannose reductase: A0T30_02620. Alternatively: GDP-6-deoxy-D-mannose + NADP+ <=> GDP-4-dehydro-6-deoxy-D-mannose + NADPH + H+ (R03399, EC 1.1.1.281). Catalysed by GDP-4-dehydro-6-deoxy-D-mannose reductase: A0T30_02620.

## ADP-LDmanHep biosynthesis, sedoheptulose-7P => ADP-LDmanHep (module M00064, partly present)
Step 1: Sedoheptulose 7-phosphate <=> D-glycero-beta-D-manno-Heptose 7-phosphate (R05645, EC 5.3.1.28). Catalysed by D-sedoheptulose 7-phosphate isomerase: A0T30_05795.
Step 2: D-glycero-beta-D-manno-Heptose 7-phosphate => D-glycero-beta-D-manno-Heptose 1,7-bisphosphate. ATP + D-glycero-beta-D-manno-Heptose 7-phosphate <=> ADP + D-glycero-beta-D-manno-Heptose 1,7-bisphosphate (R05646, EC 2.7.1.167). Catalysed by D-beta-D-heptose 7-phosphate kinase / D-beta-D-heptose 1-phosphate adenosyltransferase: A0T30_04780.
Step 3: D-glycero-beta-D-manno-Heptose 1,7-bisphosphate => D-glycero-beta-D-manno-Heptose 1-phosphate. D-glycero-beta-D-manno-Heptose 1,7-bisphosphate + H2O <=> D-glycero-beta-D-manno-Heptose 1-phosphate + Orthophosphate (R05647, EC 3.1.3.82). Catalysed by D-glycero-D-manno-heptose 1,7-bisphosphate phosphatase: A0T30_02060.
Step 4: D-glycero-beta-D-manno-Heptose 1-phosphate => ADP-D-glycero-beta-D-manno-heptose. ATP + D-glycero-beta-D-manno-Heptose 1-phosphate <=> Diphosphate + ADP-D-glycero-beta-D-manno-heptose (R05644, EC 2.7.7.70). Catalysed by D-beta-D-heptose 7-phosphate kinase / D-beta-D-heptose 1-phosphate adenosyltransferase: A0T30_04780.
Step 5: ADP-D-glycero-beta-D-manno-heptose => ADP-L-glycero-beta-D-manno-heptose. Reaction R05176.

## CDP-Abe biosynthesis, Glc-1P => CDP-Abe (module M01030, partly present)
Step 1: D-Glucose 1-phosphate => CDP-glucose. CTP + D-Glucose 1-phosphate <=> Diphosphate + CDP-glucose (R00956, EC 2.7.7.33). Catalysed by glucose-1-phosphate cytidylyltransferase: A0T30_11265.
Step 2: CDP-glucose => CDP-4-dehydro-6-deoxy-D-glucose. CDP-glucose <=> CDP-4-dehydro-6-deoxy-D-glucose + H2O (R02426, EC 4.2.1.45). Catalysed by CDP-glucose 4,6-dehydratase: A0T30_11270.
Step 3: CDP-4-dehydro-6-deoxy-D-glucose => CDP-4-dehydro-3,6-dideoxy-D-glucose. CDP-4-dehydro-3,6-dideoxy-D-glucose + NAD+ + H2O <=> CDP-4-dehydro-6-deoxy-D-glucose + NADH + H+ (R03391, EC 1.17.1.1). Catalysed by CDP-4-dehydro-6-deoxyglucose reductase, E3: A0T30_03210. Alternatively: CDP-4-dehydro-3,6-dideoxy-D-glucose + NADP+ + H2O <=> CDP-4-dehydro-6-deoxy-D-glucose + NADPH + H+ (R03392, EC 1.17.1.1). Catalysed by CDP-4-dehydro-6-deoxyglucose reductase, E3: A0T30_03210.
Step 4: CDP-4-dehydro-3,6-dideoxy-D-glucose => CDP-abequose. Reaction R08711.

## UDP-Glc biosynthesis, Glc => UDP-Glc (module M00549, partly present)
Step 1: alpha-D-Glucose => alpha-D-Glucose 6-phosphate. Reaction R01786 or R02189.
Step 2: alpha-D-Glucose 6-phosphate => D-Glucose 1-phosphate. D-Glucose 1-phosphate <=> alpha-D-Glucose 6-phosphate (R00959, EC 5.4.2.2). Catalysed by phosphomannomutase / phosphoglucomutase: A0T30_01015.
Step 3: D-Glucose 1-phosphate => UDP-glucose. UTP + D-Glucose 1-phosphate <=> Diphosphate + UDP-glucose (R00289, EC 2.7.7.9). Catalysed by UTP--glucose-1-phosphate uridylyltransferase: A0T30_12325.

## GDP-DDmanHep biosynthesis, sedoheptulose-7P => GDP-DDmanHep (module M01028, partly present)
Step 1: Sedoheptulose 7-phosphate <=> D-glycero-alpha-D-manno-Heptose 7-phosphate (R09769, EC 5.3.1.28). Catalysed by D-sedoheptulose 7-phosphate isomerase: A0T30_05795.
Step 2: D-glycero-alpha-D-manno-Heptose 7-phosphate => D-glycero-alpha-D-manno-Heptose 1,7-bisphosphate. Reaction R09770.
Step 3: D-glycero-alpha-D-manno-Heptose 1,7-bisphosphate => D-glycero-alpha-D-manno-Heptose 1-phosphate. D-glycero-alpha-D-manno-Heptose 1,7-bisphosphate + H2O <=> D-glycero-alpha-D-manno-Heptose 1-phosphate + Orthophosphate (R09771, EC 3.1.3.83). Catalysed by D-glycero-D-manno-heptose 1,7-bisphosphate phosphatase: A0T30_02060.
Step 4: D-glycero-alpha-D-manno-Heptose 1-phosphate => GDP-D-glycero-alpha-D-manno-heptose. Reaction R09772.

## UDP-Xyl/L-Ara biosynthesis, UDP-Glc => UDP-Xyl => UDP-L-Ala (module M00997, partly present)
Step 1: UDP-glucose => UDP-glucuronate. UDP-glucose + H2O + 2 NAD+ <=> UDP-glucuronate + 2 NADH + 2 H+ (R00286, EC 1.1.1.22). Catalysed by UDPglucose 6-dehydrogenase: A0T30_15140.
Step 2: UDP-glucuronate => UDP-D-xylose. UDP-glucuronate <=> UDP-D-xylose + CO2 (R01384, EC 4.1.1.35). Catalysed by UDP-glucuronate decarboxylase: A0T30_00435.
Step 3: UDP-D-xylose <=> UDP-L-arabinose. Reaction R01473.

## Further reactions
* UDP-N-acetyl-alpha-D-glucosamine => UDP-2-acetamido-4-dehydro-2,6-dideoxyglucose. UDP-N-acetyl-alpha-D-glucosamine <=> UDP-2-acetamido-4-dehydro-2,6-dideoxyglucose + H2O (R10266, EC 4.2.1.135). Catalysed by UDP-N-acetylglucosamine 4,6-dehydratase: A0T30_15165.
* UDP-N-acetyl-alpha-D-glucosamine <=> UDP-N-acetyl-D-mannosamine (R00420, EC 5.1.3.14). Catalysed by UDP-N-acetylglucosamine 2-epimerase (non-hydrolysing): A0T30_09740.
* GDP-mannose => GDP-D-mannuronate. GDP-mannose + H2O + 2 NAD+ <=> GDP-D-mannuronate + 2 NADH + 2 H+ (R00880, EC 1.1.1.132). Catalysed by GDP-mannose 6-dehydrogenase: A0T30_11805.
* alpha-D-Glucose 6-phosphate <=> D-Fructose 6-phosphate (R13199, EC 5.3.1.9). Catalysed by glucose-6-phosphate isomerase: A0T30_18030.
* N-Acetyl-D-glucosamine => N-Acetyl-alpha-D-glucosamine 1-phosphate. N-Acetyl-D-glucosamine + ATP <=> N-Acetyl-alpha-D-glucosamine 1-phosphate + ADP (R08968, EC 2.7.1.162, 2.7.1.-). Catalysed by N-acetylmuramate 1-kinase: A0T30_20075.
* D-Fructose => D-Fructose 6-phosphate. ATP + D-Fructose <=> ADP + D-Fructose 6-phosphate (R00760, EC 2.7.1.4). Catalysed by fructokinase: A0T30_18595.

## Modules complete in this genome
* CMP-KDO biosynthesis, ribulose-5P => CMP-KDO (M00063)
* dTDP-L-Rha biosynthesis, Glc-1P => dTDP-L-Rha (M00793)
* UDP-GlcNAc biosynthesis, prokaryotes, Fru-6P => UDP-GlcNAc (M00909)
* UDP-MurNAc biosynthesis, Fru-6P => UDP-MurNAc (M00995)
* UDP-MurNAc biosynthesis, anhMurNAc => UDP-MurNAc (M00996)
* GDP-Man biosynthesis, Fru-6P => GDP-Man (M01000)
* GDP-D-Rha biosynthesis, GDP-Man => GDP-D-Rha (M01018)
